Organism: Escherichia coli DH1
Category: Metabolite Pathway / Metabolic

## Summary
The degradation of galactose, also known as Leloir pathway, requires 3 main enzymes once Beta-D-galactose has been converted to galactose through an Aldose-1-epimerase. These are: galactokinase , galactose-1-phosphate uridylyltransferase and UDP-glucose 4-epimerase. Beta-D-galactose can be uptaken from the environment through a galactose proton symporter. It can also be produced by lactose degradation involving a lactose permease to uptake lactose from the environment and a beta-galactosidase to turn lactose into Beta-D-galactose. Galactose is degraded through the following process: Beta-D-galactose is introduced into the cytoplasm through a galactose proton symporter, or it can be synthesized from an alpha lactose that is introduced into the cytoplasm through a lactose permease. Alpha lactose interacts with water through a beta-galactosidase resulting in a beta-D-glucose and beta-D-galactose. Beta-D-galactose is isomerized into D-galactose. D-Galactose undergoes phosphorylation through a galactokinase, hence producing galactose 1 phosphate. On the other side of the pathway, a gluose-1-phosphate (product of the interaction of alpha-D-glucose 6-phosphate with a phosphoglucomutase resulting in a alpha-D-glucose-1-phosphate, an isomer of Glucose 1-phosphate, or an isomer of Beta-D-glucose 1-phosphate) interacts with UTP and a hydrogen ion in order to produce a uridine diphosphate glucose. This is followed by the interaction of galactose-1-phosphate with an established amount of uridine diphosphate glucose through a galactose-1-phosphate uridylyltransferase, which in turn output a glucose-1-phosphate and a uridine diphosphate galactose. The glucose -1-phosphate is transformed into a uridine diphosphate glucose through UTP--glucose-1-phosphate uridylyltransferase. The product, uridine diphosphate glucose, can undergo a reversible reaction in which it can be turned into uridine diphosphategalactose through an UDP-glucose 4-epimerase, and so the cycle can keep going as long as more lactose or galactose is imported into the cell.

## References
PMID 3158881, PMID 8905232, PMID 9278503, PMID 7966338, PMID 6313347, PMID 17126292, PMID 9097039, PMID 16738553, PMID 1530890, PMID 14702039

Pathway: Galactose Degradation/Leloir Pathway (SMP0449827)